# Inositol phosphate metabolism - Devosia sp. D6-9
KEGG pathway devd00562
Organism: Devosia sp. D6-9 (Prokaryotes > Bacteria > Alphaproteobacteria > Devosia)
Genes are placed on KEGG's reference pathway by orthology. The organism may not use every step.
Only part of this genome's gene assignments is listed here.
Class: Metabolism > Carbohydrate metabolism

Reactions
- myo-Inositol <=> 2,4,6/3,5-Pentahydroxycyclohexanone. myo-Inositol + NAD+ <=> 2,4,6/3,5-Pentahydroxycyclohexanone + NADH + H+ (R01183, EC 1.1.1.18). Catalysed by myo-inositol 2-dehydrogenase / D-chiro-inositol 1-dehydrogenase: iolG (GHV40_02020).
- 2,4,6/3,5-Pentahydroxycyclohexanone <=> 3D-3,5/4-Trihydroxycyclohexane-1,2-dione. 2,4,6/3,5-Pentahydroxycyclohexanone <=> 3D-3,5/4-Trihydroxycyclohexane-1,2-dione + H2O (R02782, EC 4.2.1.44). Catalysed by inosose dehydratase: iolE (GHV40_02005).
- 3D-3,5/4-Trihydroxycyclohexane-1,2-dione => 5-Deoxy-D-glucuronate. 3D-3,5/4-Trihydroxycyclohexane-1,2-dione + H2O <=> 5-Deoxy-D-glucuronate (R08603, EC 3.7.1.22). Catalysed by 3D-(3,5/4)-trihydroxycyclohexane-1,2-dione acylhydrolase (decyclizing): iolD (GHV40_02010).
- 2-Deoxy-5-keto-D-gluconic acid => 2-Deoxy-5-keto-D-gluconic acid 6-phosphate. 2-Deoxy-5-keto-D-gluconic acid + ATP <=> 2-Deoxy-5-keto-D-gluconic acid 6-phosphate + ADP (R05661, EC 2.7.1.92). Catalysed by 5-dehydro-2-deoxygluconokinase: iolC (GHV40_02015).
- 3-Oxopropanoate => Acetyl-CoA. 3-Oxopropanoate + CoA + NAD+ <=> Acetyl-CoA + CO2 + NADH + H+ (R00705, EC 1.2.1.18, 1.2.1.27). Catalysed by malonate-semialdehyde dehydrogenase (acetylating) / methylmalonate-semialdehyde dehydrogenase: mmsA (GHV40_00365).
- 3-Oxopropanoate => Acetyl-CoA. 3-Oxopropanoate + CoA + NADP+ <=> Acetyl-CoA + CO2 + NADPH + H+ (R00706, EC 1.2.1.18). Catalysed by malonate-semialdehyde dehydrogenase (acetylating) / methylmalonate-semialdehyde dehydrogenase: mmsA.
- Glycerone phosphate => D-Glyceraldehyde 3-phosphate. D-Glyceraldehyde 3-phosphate <=> Glycerone phosphate (R01015, EC 5.3.1.1). Catalysed by triosephosphate isomerase (TIM): GHV40_12440.
- 1D-chiro-Inositol <=> 1-Keto-D-chiro-inositol. 1D-chiro-Inositol + NAD+ <=> 1-Keto-D-chiro-inositol + NADH + H+ (R09951, EC 1.1.1.369). Catalysed by myo-inositol 2-dehydrogenase / D-chiro-inositol 1-dehydrogenase: iolG.
